Alcanivorax-pacificus (paromita98/RECONSTRUCTION-OF-GENOME-SCALE-METABOLIC-MODEL): methylerythritol phosphate pathway II
Organism: Isoalcanivorax pacificus
13 reactions and 5 genes.

1. CTP: 2-C-Methyl-D-erythritol 4-phosphate cytidylyltransferase, EC 2.7.7.60
   CTP + 2-C-methyl-D-erythritol4-phosphate <-> PPi + 4--cytidine5-diphospho-2-C-methyl-D-erythritol  (cytosol)

2. ATP:4-(Cytidine 5'-diphospho)-2-C-methyl-D-erythritol 2-phosphotransferase, EC 2.7.1.148
   ATP + 4--cytidine5-diphospho-2-C-methyl-D-erythritol -> H+ + ADP + 2-phospho-4--cytidine5-diphospho-2-C-methyl-D-erythritol  (cytosol)
   Genes: NZ_CP004387_1_2988807_2989637

3. 2-Phospho-4-(cytidine 5'-diphospho)-2-C-methyl-D-erythritol CMP-lyase (cyclizing), EC 4.6.1.12
   2-phospho-4--cytidine5-diphospho-2-C-methyl-D-erythritol -> CMP + 2-C-methyl-D-erythritol2-4-cyclodiphosphate  (cytosol)

4. (E)-4-hydroxy-3-methylbut-2-en-1-yl-diphosphate:protein-disulfide, EC 1.17.7.1, 1.17.4.3
   2-C-methyl-D-erythritol2-4-cyclodiphosphate + Protein dithiol -> H2O + 1-Hydroxy-2-methyl-2-butenyl 4-diphosphate + Protein disulfide  (cytosol)
   Genes: NZ_CP004387_1_797669_798733

5. isopentenyl-diphosphate:NAD(P)+ oxidoreductase, EC 1.17.7.4, 1.17.1.2
   H+ + NADPH + 1-Hydroxy-2-methyl-2-butenyl 4-diphosphate -> H2O + NADP + Isopentenyldiphosphate  (cytosol)
   Genes: NZ_CP004387_1_684376_685305

6. Isopentenyl-diphosphate delta3-delta2-isomerase, EC 5.3.3.2
   Isopentenyldiphosphate <-> DMAPP  (cytosol)

7. 1-hydroxy-2-methyl-2-(E)-butenyl 4-diphosphate reductase (dmpp), EC 1.17.7.4, 1.17.1.2
   H2O + NAD + DMAPP -> H+ + NADH + 1-Hydroxy-2-methyl-2-butenyl 4-diphosphate  (cytosol)
   Genes: NZ_CP004387_1_684376_685305

8. dimethyallyl diphosphate:NADP+ oxidoreductase, EC 1.17.7.4, 1.17.1.2
   H+ + NADPH + 1-Hydroxy-2-methyl-2-butenyl 4-diphosphate -> H2O + NADP + DMAPP  (cytosol)
   Genes: NZ_CP004387_1_684376_685305

9. isopentenyl-diphosphate:NAD+ oxidoreductase, EC 1.17.7.4, 1.17.1.2
   H+ + NADH + 1-Hydroxy-2-methyl-2-butenyl 4-diphosphate -> H2O + NAD + Isopentenyldiphosphate  (cytosol)
   Genes: NZ_CP004387_1_684376_685305

10. (E)-4-hydroxy-3-methylbut-2-enyl-diphosphate synthase, EC 1.17.7.3
   2 H+ + 2-C-methyl-D-erythritol2-4-cyclodiphosphate + 2 Reducedferredoxin -> H2O + 1-Hydroxy-2-methyl-2-butenyl 4-diphosphate + 2 Oxidizedferredoxin  (cytosol)
   Genes: NZ_CP004387_1_797669_798733

11. 1-Deoxy-D-xylulose-5-phosphate pyruvate-lyase (carboxylating), EC 2.2.1.7, 4.1.3.37
   H+ + Pyruvate + Glyceraldehyde3-phosphate -> CO2 + 1-deoxy-D-xylulose5-phosphate  (cytosol)
   Genes: NZ_CP004387_1_3491152_3493035

12. 1-Deoxy-D-xylulose-5-phosphate isomeroreductase, EC 1.1.1.267
   NADP + 2-C-methyl-D-erythritol4-phosphate <-> H+ + NADPH + 1-deoxy-D-xylulose5-phosphate  (cytosol)
   Genes: NZ_CP004387_1_2743071_2742019

13. Isopentenyl phosphate isomerase, EC 5.3.3.2
   Isopentenyl phosphate <-> DMAP  (cytosol)